ecModel_batch (SysBioChalmers/EnzymeConstrained_humanModels): Fatty acid activation (cytosolic) (part 2 of 2)
Organism: Homo sapiens
470 reactions and 4 genes.

242. (reversible) (No1)
   0.0095785 prot_O60488 [extracellular] + pmet_HMR_0323_REV [cytosol] → (11Z)-docosenoyl-CoA [cytosol] + AMP [cytosol] + PPi [cytosol]
   Genes: ACSL4

243. (reversible) (No2)
   0.0095785 prot_O95573 [extracellular] + pmet_HMR_0323_REV [cytosol] → (11Z)-docosenoyl-CoA [cytosol] + AMP [cytosol] + PPi [cytosol]
   Genes: ACSL3

244. (reversible) (No3)
   0.0095785 prot_P33121 [extracellular] + pmet_HMR_0323_REV [cytosol] → (11Z)-docosenoyl-CoA [cytosol] + AMP [cytosol] + PPi [cytosol]
   Genes: ACSL1

245. (No2)
   0.00023148 prot_O95573 [extracellular] + pmet_HMR_0323 [cytosol] → ATP [cytosol] + cis-cetoleic acid [cytosol] + CoA [cytosol]
   Genes: ACSL3

246. (No3)
   0.00023148 prot_P33121 [extracellular] + pmet_HMR_0323 [cytosol] → ATP [cytosol] + cis-cetoleic acid [cytosol] + CoA [cytosol]
   Genes: ACSL1

247. (arm)
   AMP + PPi + tricosanoyl-CoA → pmet_HMR_0327  (cytosol)
   Genes: ACSL4 or ACSL3 or ACSL1

248. (No1)
   0.00023148 prot_O60488 [extracellular] + pmet_HMR_0327 [cytosol] → ATP [cytosol] + CoA [cytosol] + tricosanoic acid [cytosol]
   Genes: ACSL4

249. (reversible) (arm)
   ATP + CoA + tricosanoic acid → pmet_HMR_0327_REV  (cytosol)
   Genes: ACSL4 or ACSL3 or ACSL1

250. (reversible) (No1)
   0.0095785 prot_O60488 [extracellular] + pmet_HMR_0327_REV [cytosol] → AMP [cytosol] + PPi [cytosol] + tricosanoyl-CoA [cytosol]
   Genes: ACSL4

251. (reversible) (No2)
   0.0095785 prot_O95573 [extracellular] + pmet_HMR_0327_REV [cytosol] → AMP [cytosol] + PPi [cytosol] + tricosanoyl-CoA [cytosol]
   Genes: ACSL3

252. (reversible) (No3)
   0.0095785 prot_P33121 [extracellular] + pmet_HMR_0327_REV [cytosol] → AMP [cytosol] + PPi [cytosol] + tricosanoyl-CoA [cytosol]
   Genes: ACSL1

253. (No2)
   0.00023148 prot_O95573 [extracellular] + pmet_HMR_0327 [cytosol] → ATP [cytosol] + CoA [cytosol] + tricosanoic acid [cytosol]
   Genes: ACSL3

254. (No3)
   0.00023148 prot_P33121 [extracellular] + pmet_HMR_0327 [cytosol] → ATP [cytosol] + CoA [cytosol] + tricosanoic acid [cytosol]
   Genes: ACSL1

255. (arm)
   AMP + PPi + tetracosanoyl-CoA → pmet_HMR_0331  (cytosol)
   Genes: ACSL4 or ACSL3 or ACSL1

256. (No1)
   0.00023148 prot_O60488 [extracellular] + pmet_HMR_0331 [cytosol] → ATP [cytosol] + CoA [cytosol] + lignocerate [cytosol]
   Genes: ACSL4

257. (reversible) (arm)
   ATP + CoA + lignocerate → pmet_HMR_0331_REV  (cytosol)
   Genes: ACSL4 or ACSL3 or ACSL1

258. (reversible) (No1)
   0.0095785 prot_O60488 [extracellular] + pmet_HMR_0331_REV [cytosol] → AMP [cytosol] + PPi [cytosol] + tetracosanoyl-CoA [cytosol]
   Genes: ACSL4

259. (reversible) (No2)
   0.0095785 prot_O95573 [extracellular] + pmet_HMR_0331_REV [cytosol] → AMP [cytosol] + PPi [cytosol] + tetracosanoyl-CoA [cytosol]
   Genes: ACSL3

260. (reversible) (No3)
   0.0095785 prot_P33121 [extracellular] + pmet_HMR_0331_REV [cytosol] → AMP [cytosol] + PPi [cytosol] + tetracosanoyl-CoA [cytosol]
   Genes: ACSL1

261. (No2)
   0.00023148 prot_O95573 [extracellular] + pmet_HMR_0331 [cytosol] → ATP [cytosol] + CoA [cytosol] + lignocerate [cytosol]
   Genes: ACSL3

262. (No3)
   0.00023148 prot_P33121 [extracellular] + pmet_HMR_0331 [cytosol] → ATP [cytosol] + CoA [cytosol] + lignocerate [cytosol]
   Genes: ACSL1

263. (arm)
   (15Z)-tetracosenoyl-CoA + AMP + PPi → pmet_HMR_0337  (cytosol)
   Genes: ACSL4 or ACSL3 or ACSL1

264. (No1)
   0.00023148 prot_O60488 [extracellular] + pmet_HMR_0337 [cytosol] → ATP [cytosol] + CoA [cytosol] + nervonic acid [cytosol]
   Genes: ACSL4

265. (reversible) (arm)
   ATP + CoA + nervonic acid → pmet_HMR_0337_REV  (cytosol)
   Genes: ACSL4 or ACSL3 or ACSL1

266. (reversible) (No1)
   0.0095785 prot_O60488 [extracellular] + pmet_HMR_0337_REV [cytosol] → (15Z)-tetracosenoyl-CoA [cytosol] + AMP [cytosol] + PPi [cytosol]
   Genes: ACSL4

267. (reversible) (No2)
   0.0095785 prot_O95573 [extracellular] + pmet_HMR_0337_REV [cytosol] → (15Z)-tetracosenoyl-CoA [cytosol] + AMP [cytosol] + PPi [cytosol]
   Genes: ACSL3

268. (reversible) (No3)
   0.0095785 prot_P33121 [extracellular] + pmet_HMR_0337_REV [cytosol] → (15Z)-tetracosenoyl-CoA [cytosol] + AMP [cytosol] + PPi [cytosol]
   Genes: ACSL1

269. (No2)
   0.00023148 prot_O95573 [extracellular] + pmet_HMR_0337 [cytosol] → ATP [cytosol] + CoA [cytosol] + nervonic acid [cytosol]
   Genes: ACSL3

270. (No3)
   0.00023148 prot_P33121 [extracellular] + pmet_HMR_0337 [cytosol] → ATP [cytosol] + CoA [cytosol] + nervonic acid [cytosol]
   Genes: ACSL1

271. (arm)
   AMP + hexacosanoyl-CoA + PPi → pmet_HMR_0341  (cytosol)
   Genes: ACSL4 or ACSL3 or ACSL1

272. (No1)
   0.00023148 prot_O60488 [extracellular] + pmet_HMR_0341 [cytosol] → ATP [cytosol] + cerotic acid [cytosol] + CoA [cytosol]
   Genes: ACSL4

273. (reversible) (arm)
   ATP + cerotic acid + CoA → pmet_HMR_0341_REV  (cytosol)
   Genes: ACSL4 or ACSL3 or ACSL1

274. (reversible) (No1)
   0.0095785 prot_O60488 [extracellular] + pmet_HMR_0341_REV [cytosol] → AMP [cytosol] + hexacosanoyl-CoA [cytosol] + PPi [cytosol]
   Genes: ACSL4

275. (reversible) (No2)
   0.0095785 prot_O95573 [extracellular] + pmet_HMR_0341_REV [cytosol] → AMP [cytosol] + hexacosanoyl-CoA [cytosol] + PPi [cytosol]
   Genes: ACSL3

276. (reversible) (No3)
   0.0095785 prot_P33121 [extracellular] + pmet_HMR_0341_REV [cytosol] → AMP [cytosol] + hexacosanoyl-CoA [cytosol] + PPi [cytosol]
   Genes: ACSL1

277. (No2)
   0.00023148 prot_O95573 [extracellular] + pmet_HMR_0341 [cytosol] → ATP [cytosol] + cerotic acid [cytosol] + CoA [cytosol]
   Genes: ACSL3

278. (No3)
   0.00023148 prot_P33121 [extracellular] + pmet_HMR_0341 [cytosol] → ATP [cytosol] + cerotic acid [cytosol] + CoA [cytosol]
   Genes: ACSL1

279. (arm)
   AMP + hexacosenoyl-CoA + PPi → pmet_HMR_0345  (cytosol)
   Genes: ACSL4 or ACSL3 or ACSL1

280. (No1)
   0.00023148 prot_O60488 [extracellular] + pmet_HMR_0345 [cytosol] → ATP [cytosol] + CoA [cytosol] + ximenic acid [cytosol]
   Genes: ACSL4

281. (reversible) (arm)
   ATP + CoA + ximenic acid → pmet_HMR_0345_REV  (cytosol)
   Genes: ACSL4 or ACSL3 or ACSL1

282. (reversible) (No1)
   0.0095785 prot_O60488 [extracellular] + pmet_HMR_0345_REV [cytosol] → AMP [cytosol] + hexacosenoyl-CoA [cytosol] + PPi [cytosol]
   Genes: ACSL4

283. (reversible) (No2)
   0.0095785 prot_O95573 [extracellular] + pmet_HMR_0345_REV [cytosol] → AMP [cytosol] + hexacosenoyl-CoA [cytosol] + PPi [cytosol]
   Genes: ACSL3

284. (reversible) (No3)
   0.0095785 prot_P33121 [extracellular] + pmet_HMR_0345_REV [cytosol] → AMP [cytosol] + hexacosenoyl-CoA [cytosol] + PPi [cytosol]
   Genes: ACSL1

285. (No2)
   0.00023148 prot_O95573 [extracellular] + pmet_HMR_0345 [cytosol] → ATP [cytosol] + CoA [cytosol] + ximenic acid [cytosol]
   Genes: ACSL3

286. (No3)
   0.00023148 prot_P33121 [extracellular] + pmet_HMR_0345 [cytosol] → ATP [cytosol] + CoA [cytosol] + ximenic acid [cytosol]
   Genes: ACSL1

287. (arm)
   AMP + linolenoyl-CoA + PPi → pmet_HMR_0349  (cytosol)
   Genes: ACSL4 or ACSL3 or ACSL1

288. (No1)
   0.00023148 prot_O60488 [extracellular] + pmet_HMR_0349 [cytosol] → ATP [cytosol] + CoA [cytosol] + linolenate [cytosol]
   Genes: ACSL4

289. (reversible) (arm)
   ATP + CoA + linolenate → pmet_HMR_0349_REV  (cytosol)
   Genes: ACSL4 or ACSL3 or ACSL1

290. (reversible) (No1)
   0.0095785 prot_O60488 [extracellular] + pmet_HMR_0349_REV [cytosol] → AMP [cytosol] + linolenoyl-CoA [cytosol] + PPi [cytosol]
   Genes: ACSL4

291. (reversible) (No2)
   0.0095785 prot_O95573 [extracellular] + pmet_HMR_0349_REV [cytosol] → AMP [cytosol] + linolenoyl-CoA [cytosol] + PPi [cytosol]
   Genes: ACSL3

292. (reversible) (No3)
   0.0095785 prot_P33121 [extracellular] + pmet_HMR_0349_REV [cytosol] → AMP [cytosol] + linolenoyl-CoA [cytosol] + PPi [cytosol]
   Genes: ACSL1

293. (No2)
   0.00023148 prot_O95573 [extracellular] + pmet_HMR_0349 [cytosol] → ATP [cytosol] + CoA [cytosol] + linolenate [cytosol]
   Genes: ACSL3

294. (No3)
   0.00023148 prot_P33121 [extracellular] + pmet_HMR_0349 [cytosol] → ATP [cytosol] + CoA [cytosol] + linolenate [cytosol]
   Genes: ACSL1

295. (arm)
   (6Z,9Z,12Z,15Z)-octadecatetraenoyl-CoA + AMP + PPi → pmet_HMR_0353  (cytosol)
   Genes: ACSL4 or ACSL3 or ACSL1

296. (No1)
   0.00023148 prot_O60488 [extracellular] + pmet_HMR_0353 [cytosol] → ATP [cytosol] + CoA [cytosol] + stearidonic acid [cytosol]
   Genes: ACSL4

297. (reversible) (arm)
   ATP + CoA + stearidonic acid → pmet_HMR_0353_REV  (cytosol)
   Genes: ACSL4 or ACSL3 or ACSL1

298. (reversible) (No1)
   0.0095785 prot_O60488 [extracellular] + pmet_HMR_0353_REV [cytosol] → (6Z,9Z,12Z,15Z)-octadecatetraenoyl-CoA [cytosol] + AMP [cytosol] + PPi [cytosol]
   Genes: ACSL4

299. (reversible) (No2)
   0.0095785 prot_O95573 [extracellular] + pmet_HMR_0353_REV [cytosol] → (6Z,9Z,12Z,15Z)-octadecatetraenoyl-CoA [cytosol] + AMP [cytosol] + PPi [cytosol]
   Genes: ACSL3

300. (reversible) (No3)
   0.0095785 prot_P33121 [extracellular] + pmet_HMR_0353_REV [cytosol] → (6Z,9Z,12Z,15Z)-octadecatetraenoyl-CoA [cytosol] + AMP [cytosol] + PPi [cytosol]
   Genes: ACSL1

301. (No2)
   0.00023148 prot_O95573 [extracellular] + pmet_HMR_0353 [cytosol] → ATP [cytosol] + CoA [cytosol] + stearidonic acid [cytosol]
   Genes: ACSL3

302. (No3)
   0.00023148 prot_P33121 [extracellular] + pmet_HMR_0353 [cytosol] → ATP [cytosol] + CoA [cytosol] + stearidonic acid [cytosol]
   Genes: ACSL1

303. (arm)
   (8Z,11Z,14Z,17Z)-eicosatetraenoyl-CoA + AMP + PPi → pmet_HMR_0357  (cytosol)
   Genes: ACSL4 or ACSL3 or ACSL1

304. (No1)
   0.00023148 prot_O60488 [extracellular] + pmet_HMR_0357 [cytosol] → ATP [cytosol] + CoA [cytosol] + omega-3-arachidonic acid [cytosol]
   Genes: ACSL4

305. (reversible) (arm)
   ATP + CoA + omega-3-arachidonic acid → pmet_HMR_0357_REV  (cytosol)
   Genes: ACSL4 or ACSL3 or ACSL1

306. (reversible) (No1)
   0.0095785 prot_O60488 [extracellular] + pmet_HMR_0357_REV [cytosol] → (8Z,11Z,14Z,17Z)-eicosatetraenoyl-CoA [cytosol] + AMP [cytosol] + PPi [cytosol]
   Genes: ACSL4

307. (reversible) (No2)
   0.0095785 prot_O95573 [extracellular] + pmet_HMR_0357_REV [cytosol] → (8Z,11Z,14Z,17Z)-eicosatetraenoyl-CoA [cytosol] + AMP [cytosol] + PPi [cytosol]
   Genes: ACSL3

308. (reversible) (No3)
   0.0095785 prot_P33121 [extracellular] + pmet_HMR_0357_REV [cytosol] → (8Z,11Z,14Z,17Z)-eicosatetraenoyl-CoA [cytosol] + AMP [cytosol] + PPi [cytosol]
   Genes: ACSL1

309. (No2)
   0.00023148 prot_O95573 [extracellular] + pmet_HMR_0357 [cytosol] → ATP [cytosol] + CoA [cytosol] + omega-3-arachidonic acid [cytosol]
   Genes: ACSL3

310. (No3)
   0.00023148 prot_P33121 [extracellular] + pmet_HMR_0357 [cytosol] → ATP [cytosol] + CoA [cytosol] + omega-3-arachidonic acid [cytosol]
   Genes: ACSL1

311. (arm)
   (5Z,8Z,11Z,14Z,17Z)-eicosapentaenoyl-CoA + AMP + PPi → pmet_HMR_0361  (cytosol)
   Genes: ACSL4 or ACSL3 or ACSL1

312. (No1)
   0.00023148 prot_O60488 [extracellular] + pmet_HMR_0361 [cytosol] → ATP [cytosol] + CoA [cytosol] + EPA [cytosol]
   Genes: ACSL4

313. (reversible) (arm)
   ATP + CoA + EPA → pmet_HMR_0361_REV  (cytosol)
   Genes: ACSL4 or ACSL3 or ACSL1

314. (reversible) (No1)
   0.0095785 prot_O60488 [extracellular] + pmet_HMR_0361_REV [cytosol] → (5Z,8Z,11Z,14Z,17Z)-eicosapentaenoyl-CoA [cytosol] + AMP [cytosol] + PPi [cytosol]
   Genes: ACSL4

315. (reversible) (No2)
   0.0095785 prot_O95573 [extracellular] + pmet_HMR_0361_REV [cytosol] → (5Z,8Z,11Z,14Z,17Z)-eicosapentaenoyl-CoA [cytosol] + AMP [cytosol] + PPi [cytosol]
   Genes: ACSL3

316. (reversible) (No3)
   0.0095785 prot_P33121 [extracellular] + pmet_HMR_0361_REV [cytosol] → (5Z,8Z,11Z,14Z,17Z)-eicosapentaenoyl-CoA [cytosol] + AMP [cytosol] + PPi [cytosol]
   Genes: ACSL1

317. (No2)
   0.00023148 prot_O95573 [extracellular] + pmet_HMR_0361 [cytosol] → ATP [cytosol] + CoA [cytosol] + EPA [cytosol]
   Genes: ACSL3

318. (No3)
   0.00023148 prot_P33121 [extracellular] + pmet_HMR_0361 [cytosol] → ATP [cytosol] + CoA [cytosol] + EPA [cytosol]
   Genes: ACSL1

319. (arm)
   (7Z,10Z,13Z,16Z,19Z)-docosapentaenoyl-CoA + AMP + PPi → pmet_HMR_0365  (cytosol)
   Genes: ACSL4 or ACSL3 or ACSL1

320. (No1)
   0.00023148 prot_O60488 [extracellular] + pmet_HMR_0365 [cytosol] → ATP [cytosol] + CoA [cytosol] + DPA [cytosol]
   Genes: ACSL4

321. (reversible) (arm)
   ATP + CoA + DPA → pmet_HMR_0365_REV  (cytosol)
   Genes: ACSL4 or ACSL3 or ACSL1

322. (reversible) (No1)
   0.0095785 prot_O60488 [extracellular] + pmet_HMR_0365_REV [cytosol] → (7Z,10Z,13Z,16Z,19Z)-docosapentaenoyl-CoA [cytosol] + AMP [cytosol] + PPi [cytosol]
   Genes: ACSL4

323. (reversible) (No2)
   0.0095785 prot_O95573 [extracellular] + pmet_HMR_0365_REV [cytosol] → (7Z,10Z,13Z,16Z,19Z)-docosapentaenoyl-CoA [cytosol] + AMP [cytosol] + PPi [cytosol]
   Genes: ACSL3

324. (reversible) (No3)
   0.0095785 prot_P33121 [extracellular] + pmet_HMR_0365_REV [cytosol] → (7Z,10Z,13Z,16Z,19Z)-docosapentaenoyl-CoA [cytosol] + AMP [cytosol] + PPi [cytosol]
   Genes: ACSL1

325. (No2)
   0.00023148 prot_O95573 [extracellular] + pmet_HMR_0365 [cytosol] → ATP [cytosol] + CoA [cytosol] + DPA [cytosol]
   Genes: ACSL3

326. (No3)
   0.00023148 prot_P33121 [extracellular] + pmet_HMR_0365 [cytosol] → ATP [cytosol] + CoA [cytosol] + DPA [cytosol]
   Genes: ACSL1

327. (arm)
   (9Z,12Z,15Z,18Z,21Z)-TPA + ATP + CoA → pmet_HMR_0369  (cytosol)
   Genes: ACSL4 or ACSL3 or ACSL1

328. (No1)
   0.0095785 prot_O60488 [extracellular] + pmet_HMR_0369 [cytosol] → (9Z,12Z,15Z,18Z,21Z)-tetracosapentaenoyl-CoA [cytosol] + AMP [cytosol] + PPi [cytosol]
   Genes: ACSL4

329. (reversible) (arm)
   (9Z,12Z,15Z,18Z,21Z)-tetracosapentaenoyl-CoA + AMP + PPi → pmet_HMR_0369_REV  (cytosol)
   Genes: ACSL4 or ACSL3 or ACSL1

330. (reversible) (No1)
   0.00023148 prot_O60488 [extracellular] + pmet_HMR_0369_REV [cytosol] → (9Z,12Z,15Z,18Z,21Z)-TPA [cytosol] + ATP [cytosol] + CoA [cytosol]
   Genes: ACSL4

331. (reversible) (No2)
   0.00023148 prot_O95573 [extracellular] + pmet_HMR_0369_REV [cytosol] → (9Z,12Z,15Z,18Z,21Z)-TPA [cytosol] + ATP [cytosol] + CoA [cytosol]
   Genes: ACSL3

332. (reversible) (No3)
   0.00023148 prot_P33121 [extracellular] + pmet_HMR_0369_REV [cytosol] → (9Z,12Z,15Z,18Z,21Z)-TPA [cytosol] + ATP [cytosol] + CoA [cytosol]
   Genes: ACSL1

333. (No2)
   0.0095785 prot_O95573 [extracellular] + pmet_HMR_0369 [cytosol] → (9Z,12Z,15Z,18Z,21Z)-tetracosapentaenoyl-CoA [cytosol] + AMP [cytosol] + PPi [cytosol]
   Genes: ACSL3

334. (No3)
   0.0095785 prot_P33121 [extracellular] + pmet_HMR_0369 [cytosol] → (9Z,12Z,15Z,18Z,21Z)-tetracosapentaenoyl-CoA [cytosol] + AMP [cytosol] + PPi [cytosol]
   Genes: ACSL1

335. (arm)
   (6Z,9Z,12Z,15Z,18Z,21Z)-THA + ATP + CoA → pmet_HMR_0373  (cytosol)
   Genes: ACSL4 or ACSL3 or ACSL1

336. (No1)
   0.0095785 prot_O60488 [extracellular] + pmet_HMR_0373 [cytosol] → (6Z,9Z,12Z,15Z,18Z,21Z)-tetracosahexaenoyl-CoA [cytosol] + AMP [cytosol] + PPi [cytosol]
   Genes: ACSL4

337. (reversible) (arm)
   (6Z,9Z,12Z,15Z,18Z,21Z)-tetracosahexaenoyl-CoA + AMP + PPi → pmet_HMR_0373_REV  (cytosol)
   Genes: ACSL4 or ACSL3 or ACSL1

338. (reversible) (No1)
   0.00023148 prot_O60488 [extracellular] + pmet_HMR_0373_REV [cytosol] → (6Z,9Z,12Z,15Z,18Z,21Z)-THA [cytosol] + ATP [cytosol] + CoA [cytosol]
   Genes: ACSL4

339. (reversible) (No2)
   0.00023148 prot_O95573 [extracellular] + pmet_HMR_0373_REV [cytosol] → (6Z,9Z,12Z,15Z,18Z,21Z)-THA [cytosol] + ATP [cytosol] + CoA [cytosol]
   Genes: ACSL3

340. (reversible) (No3)
   0.00023148 prot_P33121 [extracellular] + pmet_HMR_0373_REV [cytosol] → (6Z,9Z,12Z,15Z,18Z,21Z)-THA [cytosol] + ATP [cytosol] + CoA [cytosol]
   Genes: ACSL1

341. (No2)
   0.0095785 prot_O95573 [extracellular] + pmet_HMR_0373 [cytosol] → (6Z,9Z,12Z,15Z,18Z,21Z)-tetracosahexaenoyl-CoA [cytosol] + AMP [cytosol] + PPi [cytosol]
   Genes: ACSL3

342. (No3)
   0.0095785 prot_P33121 [extracellular] + pmet_HMR_0373 [cytosol] → (6Z,9Z,12Z,15Z,18Z,21Z)-tetracosahexaenoyl-CoA [cytosol] + AMP [cytosol] + PPi [cytosol]
   Genes: ACSL1

343. (arm)
   (4Z,7Z,10Z,13Z,16Z,19Z)-docosahexaenoyl-CoA + AMP + PPi → pmet_HMR_0377  (cytosol)
   Genes: ACSL4 or ACSL3 or ACSL1

344. (No1)
   0.00023148 prot_O60488 [extracellular] + pmet_HMR_0377 [cytosol] → ATP [cytosol] + CoA [cytosol] + DHA [cytosol]
   Genes: ACSL4

345. (reversible) (arm)
   ATP + CoA + DHA → pmet_HMR_0377_REV  (cytosol)
   Genes: ACSL4 or ACSL3 or ACSL1

346. (reversible) (No1)
   0.0095785 prot_O60488 [extracellular] + pmet_HMR_0377_REV [cytosol] → (4Z,7Z,10Z,13Z,16Z,19Z)-docosahexaenoyl-CoA [cytosol] + AMP [cytosol] + PPi [cytosol]
   Genes: ACSL4

347. (reversible) (No2)
   0.0095785 prot_O95573 [extracellular] + pmet_HMR_0377_REV [cytosol] → (4Z,7Z,10Z,13Z,16Z,19Z)-docosahexaenoyl-CoA [cytosol] + AMP [cytosol] + PPi [cytosol]
   Genes: ACSL3

348. (reversible) (No3)
   0.0095785 prot_P33121 [extracellular] + pmet_HMR_0377_REV [cytosol] → (4Z,7Z,10Z,13Z,16Z,19Z)-docosahexaenoyl-CoA [cytosol] + AMP [cytosol] + PPi [cytosol]
   Genes: ACSL1

349. (No2)
   0.00023148 prot_O95573 [extracellular] + pmet_HMR_0377 [cytosol] → ATP [cytosol] + CoA [cytosol] + DHA [cytosol]
   Genes: ACSL3

350. (No3)
   0.00023148 prot_P33121 [extracellular] + pmet_HMR_0377 [cytosol] → ATP [cytosol] + CoA [cytosol] + DHA [cytosol]
   Genes: ACSL1

351. (arm)
   (11Z,14Z,17Z)-eicosatrienoic acid + ATP + CoA → pmet_HMR_0381  (cytosol)
   Genes: ACSL4 or ACSL3 or ACSL1

352. (No1)
   0.0095785 prot_O60488 [extracellular] + pmet_HMR_0381 [cytosol] → (11Z,14Z,17Z)-eicosatrienoyl-CoA [cytosol] + AMP [cytosol] + PPi [cytosol]
   Genes: ACSL4

353. (reversible) (arm)
   (11Z,14Z,17Z)-eicosatrienoyl-CoA + AMP + PPi → pmet_HMR_0381_REV  (cytosol)
   Genes: ACSL4 or ACSL3 or ACSL1

354. (reversible) (No1)
   0.00023148 prot_O60488 [extracellular] + pmet_HMR_0381_REV [cytosol] → (11Z,14Z,17Z)-eicosatrienoic acid [cytosol] + ATP [cytosol] + CoA [cytosol]
   Genes: ACSL4

355. (reversible) (No2)
   0.00023148 prot_O95573 [extracellular] + pmet_HMR_0381_REV [cytosol] → (11Z,14Z,17Z)-eicosatrienoic acid [cytosol] + ATP [cytosol] + CoA [cytosol]
   Genes: ACSL3

356. (reversible) (No3)
   0.00023148 prot_P33121 [extracellular] + pmet_HMR_0381_REV [cytosol] → (11Z,14Z,17Z)-eicosatrienoic acid [cytosol] + ATP [cytosol] + CoA [cytosol]
   Genes: ACSL1

357. (No2)
   0.0095785 prot_O95573 [extracellular] + pmet_HMR_0381 [cytosol] → (11Z,14Z,17Z)-eicosatrienoyl-CoA [cytosol] + AMP [cytosol] + PPi [cytosol]
   Genes: ACSL3

358. (No3)
   0.0095785 prot_P33121 [extracellular] + pmet_HMR_0381 [cytosol] → (11Z,14Z,17Z)-eicosatrienoyl-CoA [cytosol] + AMP [cytosol] + PPi [cytosol]
   Genes: ACSL1

359. (arm)
   13,16,19-docosatrienoic acid + ATP + CoA → pmet_HMR_0385  (cytosol)
   Genes: ACSL4 or ACSL3 or ACSL1

360. (No1)
   0.0095785 prot_O60488 [extracellular] + pmet_HMR_0385 [cytosol] → 13,16,19-docosatrienoyl-CoA [cytosol] + AMP [cytosol] + PPi [cytosol]
   Genes: ACSL4

361. (reversible) (arm)
   13,16,19-docosatrienoyl-CoA + AMP + PPi → pmet_HMR_0385_REV  (cytosol)
   Genes: ACSL4 or ACSL3 or ACSL1

362. (reversible) (No1)
   0.00023148 prot_O60488 [extracellular] + pmet_HMR_0385_REV [cytosol] → 13,16,19-docosatrienoic acid [cytosol] + ATP [cytosol] + CoA [cytosol]
   Genes: ACSL4

363. (reversible) (No2)
   0.00023148 prot_O95573 [extracellular] + pmet_HMR_0385_REV [cytosol] → 13,16,19-docosatrienoic acid [cytosol] + ATP [cytosol] + CoA [cytosol]
   Genes: ACSL3

364. (reversible) (No3)
   0.00023148 prot_P33121 [extracellular] + pmet_HMR_0385_REV [cytosol] → 13,16,19-docosatrienoic acid [cytosol] + ATP [cytosol] + CoA [cytosol]
   Genes: ACSL1

365. (No2)
   0.0095785 prot_O95573 [extracellular] + pmet_HMR_0385 [cytosol] → 13,16,19-docosatrienoyl-CoA [cytosol] + AMP [cytosol] + PPi [cytosol]
   Genes: ACSL3

366. (No3)
   0.0095785 prot_P33121 [extracellular] + pmet_HMR_0385 [cytosol] → 13,16,19-docosatrienoyl-CoA [cytosol] + AMP [cytosol] + PPi [cytosol]
   Genes: ACSL1

367. (arm)
   10,13,16,19-docosatetraenoic acid + ATP + CoA → pmet_HMR_0389  (cytosol)
   Genes: ACSL4 or ACSL3 or ACSL1

368. (No1)
   0.0095785 prot_O60488 [extracellular] + pmet_HMR_0389 [cytosol] → 10,13,16,19-docosatetraenoyl-CoA [cytosol] + AMP [cytosol] + PPi [cytosol]
   Genes: ACSL4

369. (reversible) (arm)
   10,13,16,19-docosatetraenoyl-CoA + AMP + PPi → pmet_HMR_0389_REV  (cytosol)
   Genes: ACSL4 or ACSL3 or ACSL1

370. (reversible) (No1)
   0.00023148 prot_O60488 [extracellular] + pmet_HMR_0389_REV [cytosol] → 10,13,16,19-docosatetraenoic acid [cytosol] + ATP [cytosol] + CoA [cytosol]
   Genes: ACSL4

371. (reversible) (No2)
   0.00023148 prot_O95573 [extracellular] + pmet_HMR_0389_REV [cytosol] → 10,13,16,19-docosatetraenoic acid [cytosol] + ATP [cytosol] + CoA [cytosol]
   Genes: ACSL3

372. (reversible) (No3)
   0.00023148 prot_P33121 [extracellular] + pmet_HMR_0389_REV [cytosol] → 10,13,16,19-docosatetraenoic acid [cytosol] + ATP [cytosol] + CoA [cytosol]
   Genes: ACSL1

373. (No2)
   0.0095785 prot_O95573 [extracellular] + pmet_HMR_0389 [cytosol] → 10,13,16,19-docosatetraenoyl-CoA [cytosol] + AMP [cytosol] + PPi [cytosol]
   Genes: ACSL3

374. (No3)
   0.0095785 prot_P33121 [extracellular] + pmet_HMR_0389 [cytosol] → 10,13,16,19-docosatetraenoyl-CoA [cytosol] + AMP [cytosol] + PPi [cytosol]
   Genes: ACSL1

375. (arm)
   12,15,18,21-tetracosatetraenoic acid + ATP + CoA → pmet_HMR_0393  (cytosol)
   Genes: ACSL4 or ACSL3 or ACSL1

376. (No1)
   0.0095785 prot_O60488 [extracellular] + pmet_HMR_0393 [cytosol] → 12,15,18,21-tetracosatetraenoyl-CoA [cytosol] + AMP [cytosol] + PPi [cytosol]
   Genes: ACSL4

377. (reversible) (arm)
   12,15,18,21-tetracosatetraenoyl-CoA + AMP + PPi → pmet_HMR_0393_REV  (cytosol)
   Genes: ACSL4 or ACSL3 or ACSL1

378. (reversible) (No1)
   0.00023148 prot_O60488 [extracellular] + pmet_HMR_0393_REV [cytosol] → 12,15,18,21-tetracosatetraenoic acid [cytosol] + ATP [cytosol] + CoA [cytosol]
   Genes: ACSL4

379. (reversible) (No2)
   0.00023148 prot_O95573 [extracellular] + pmet_HMR_0393_REV [cytosol] → 12,15,18,21-tetracosatetraenoic acid [cytosol] + ATP [cytosol] + CoA [cytosol]
   Genes: ACSL3

380. (reversible) (No3)
   0.00023148 prot_P33121 [extracellular] + pmet_HMR_0393_REV [cytosol] → 12,15,18,21-tetracosatetraenoic acid [cytosol] + ATP [cytosol] + CoA [cytosol]
   Genes: ACSL1

381. (No2)
   0.0095785 prot_O95573 [extracellular] + pmet_HMR_0393 [cytosol] → 12,15,18,21-tetracosatetraenoyl-CoA [cytosol] + AMP [cytosol] + PPi [cytosol]
   Genes: ACSL3

382. (No3)
   0.0095785 prot_P33121 [extracellular] + pmet_HMR_0393 [cytosol] → 12,15,18,21-tetracosatetraenoyl-CoA [cytosol] + AMP [cytosol] + PPi [cytosol]
   Genes: ACSL1

383. (arm)
   AMP + linoleoyl-CoA + PPi → pmet_HMR_0397  (cytosol)
   Genes: ACSL4 or ACSL3 or ACSL1

384. (No1)
   0.00023148 prot_O60488 [extracellular] + pmet_HMR_0397 [cytosol] → ATP [cytosol] + CoA [cytosol] + linoleate [cytosol]
   Genes: ACSL4

385. (reversible) (arm)
   ATP + CoA + linoleate → pmet_HMR_0397_REV  (cytosol)
   Genes: ACSL4 or ACSL3 or ACSL1

386. (reversible) (No1)
   0.0095785 prot_O60488 [extracellular] + pmet_HMR_0397_REV [cytosol] → AMP [cytosol] + linoleoyl-CoA [cytosol] + PPi [cytosol]
   Genes: ACSL4

387. (reversible) (No2)
   0.0095785 prot_O95573 [extracellular] + pmet_HMR_0397_REV [cytosol] → AMP [cytosol] + linoleoyl-CoA [cytosol] + PPi [cytosol]
   Genes: ACSL3

388. (reversible) (No3)
   0.0095785 prot_P33121 [extracellular] + pmet_HMR_0397_REV [cytosol] → AMP [cytosol] + linoleoyl-CoA [cytosol] + PPi [cytosol]
   Genes: ACSL1

389. (No2)
   0.00023148 prot_O95573 [extracellular] + pmet_HMR_0397 [cytosol] → ATP [cytosol] + CoA [cytosol] + linoleate [cytosol]
   Genes: ACSL3

390. (No3)
   0.00023148 prot_P33121 [extracellular] + pmet_HMR_0397 [cytosol] → ATP [cytosol] + CoA [cytosol] + linoleate [cytosol]
   Genes: ACSL1

391. (arm)
   AMP + gamma-linolenoyl-CoA + PPi → pmet_HMR_0401  (cytosol)
   Genes: ACSL4 or ACSL3 or ACSL1

392. (No1)
   0.00023148 prot_O60488 [extracellular] + pmet_HMR_0401 [cytosol] → ATP [cytosol] + CoA [cytosol] + gamma-linolenate [cytosol]
   Genes: ACSL4

393. (reversible) (arm)
   ATP + CoA + gamma-linolenate → pmet_HMR_0401_REV  (cytosol)
   Genes: ACSL4 or ACSL3 or ACSL1

394. (reversible) (No1)
   0.0095785 prot_O60488 [extracellular] + pmet_HMR_0401_REV [cytosol] → AMP [cytosol] + gamma-linolenoyl-CoA [cytosol] + PPi [cytosol]
   Genes: ACSL4

395. (reversible) (No2)
   0.0095785 prot_O95573 [extracellular] + pmet_HMR_0401_REV [cytosol] → AMP [cytosol] + gamma-linolenoyl-CoA [cytosol] + PPi [cytosol]
   Genes: ACSL3

396. (reversible) (No3)
   0.0095785 prot_P33121 [extracellular] + pmet_HMR_0401_REV [cytosol] → AMP [cytosol] + gamma-linolenoyl-CoA [cytosol] + PPi [cytosol]
   Genes: ACSL1

397. (No2)
   0.00023148 prot_O95573 [extracellular] + pmet_HMR_0401 [cytosol] → ATP [cytosol] + CoA [cytosol] + gamma-linolenate [cytosol]
   Genes: ACSL3

398. (No3)
   0.00023148 prot_P33121 [extracellular] + pmet_HMR_0401 [cytosol] → ATP [cytosol] + CoA [cytosol] + gamma-linolenate [cytosol]
   Genes: ACSL1

399. (arm)
   AMP + dihomo-gamma-linolenoyl-CoA + PPi → pmet_HMR_0405  (cytosol)
   Genes: ACSL4 or ACSL3 or ACSL1

400. (No1)
   0.00023148 prot_O60488 [extracellular] + pmet_HMR_0405 [cytosol] → ATP [cytosol] + CoA [cytosol] + dihomo-gamma-linolenate [cytosol]
   Genes: ACSL4

401. (reversible) (arm)
   ATP + CoA + dihomo-gamma-linolenate → pmet_HMR_0405_REV  (cytosol)
   Genes: ACSL4 or ACSL3 or ACSL1

402. (reversible) (No1)
   0.0095785 prot_O60488 [extracellular] + pmet_HMR_0405_REV [cytosol] → AMP [cytosol] + dihomo-gamma-linolenoyl-CoA [cytosol] + PPi [cytosol]
   Genes: ACSL4

403. (reversible) (No2)
   0.0095785 prot_O95573 [extracellular] + pmet_HMR_0405_REV [cytosol] → AMP [cytosol] + dihomo-gamma-linolenoyl-CoA [cytosol] + PPi [cytosol]
   Genes: ACSL3

404. (reversible) (No3)
   0.0095785 prot_P33121 [extracellular] + pmet_HMR_0405_REV [cytosol] → AMP [cytosol] + dihomo-gamma-linolenoyl-CoA [cytosol] + PPi [cytosol]
   Genes: ACSL1

405. (No2)
   0.00023148 prot_O95573 [extracellular] + pmet_HMR_0405 [cytosol] → ATP [cytosol] + CoA [cytosol] + dihomo-gamma-linolenate [cytosol]
   Genes: ACSL3

406. (No3)
   0.00023148 prot_P33121 [extracellular] + pmet_HMR_0405 [cytosol] → ATP [cytosol] + CoA [cytosol] + dihomo-gamma-linolenate [cytosol]
   Genes: ACSL1

407. (arm)
   AMP + arachidonyl-CoA + PPi → pmet_HMR_0409  (cytosol)
   Genes: ACSL4 or ACSL3 or ACSL1

408. (No1)
   0.00023148 prot_O60488 [extracellular] + pmet_HMR_0409 [cytosol] → arachidonate [cytosol] + ATP [cytosol] + CoA [cytosol]
   Genes: ACSL4

409. (reversible) (arm)
   arachidonate + ATP + CoA → pmet_HMR_0409_REV  (cytosol)
   Genes: ACSL4 or ACSL3 or ACSL1

410. (reversible) (No1)
   0.0095785 prot_O60488 [extracellular] + pmet_HMR_0409_REV [cytosol] → AMP [cytosol] + arachidonyl-CoA [cytosol] + PPi [cytosol]
   Genes: ACSL4

411. (reversible) (No2)
   0.0095785 prot_O95573 [extracellular] + pmet_HMR_0409_REV [cytosol] → AMP [cytosol] + arachidonyl-CoA [cytosol] + PPi [cytosol]
   Genes: ACSL3

412. (reversible) (No3)
   0.0095785 prot_P33121 [extracellular] + pmet_HMR_0409_REV [cytosol] → AMP [cytosol] + arachidonyl-CoA [cytosol] + PPi [cytosol]
   Genes: ACSL1

413. (No2)
   0.00023148 prot_O95573 [extracellular] + pmet_HMR_0409 [cytosol] → arachidonate [cytosol] + ATP [cytosol] + CoA [cytosol]
   Genes: ACSL3

414. (No3)
   0.00023148 prot_P33121 [extracellular] + pmet_HMR_0409 [cytosol] → arachidonate [cytosol] + ATP [cytosol] + CoA [cytosol]
   Genes: ACSL1

415. (arm)
   (7Z,10Z,13Z,16Z)-docosatetraenoyl-CoA + AMP + PPi → pmet_HMR_0413  (cytosol)
   Genes: ACSL4 or ACSL3 or ACSL1

416. (No1)
   0.00023148 prot_O60488 [extracellular] + pmet_HMR_0413 [cytosol] → adrenic acid [cytosol] + ATP [cytosol] + CoA [cytosol]
   Genes: ACSL4

417. (reversible) (arm)
   adrenic acid + ATP + CoA → pmet_HMR_0413_REV  (cytosol)
   Genes: ACSL4 or ACSL3 or ACSL1

418. (reversible) (No1)
   0.0095785 prot_O60488 [extracellular] + pmet_HMR_0413_REV [cytosol] → (7Z,10Z,13Z,16Z)-docosatetraenoyl-CoA [cytosol] + AMP [cytosol] + PPi [cytosol]
   Genes: ACSL4

419. (reversible) (No2)
   0.0095785 prot_O95573 [extracellular] + pmet_HMR_0413_REV [cytosol] → (7Z,10Z,13Z,16Z)-docosatetraenoyl-CoA [cytosol] + AMP [cytosol] + PPi [cytosol]
   Genes: ACSL3

420. (reversible) (No3)
   0.0095785 prot_P33121 [extracellular] + pmet_HMR_0413_REV [cytosol] → (7Z,10Z,13Z,16Z)-docosatetraenoyl-CoA [cytosol] + AMP [cytosol] + PPi [cytosol]
   Genes: ACSL1

421. (No2)
   0.00023148 prot_O95573 [extracellular] + pmet_HMR_0413 [cytosol] → adrenic acid [cytosol] + ATP [cytosol] + CoA [cytosol]
   Genes: ACSL3

422. (No3)
   0.00023148 prot_P33121 [extracellular] + pmet_HMR_0413 [cytosol] → adrenic acid [cytosol] + ATP [cytosol] + CoA [cytosol]
   Genes: ACSL1

423. (arm)
   (9Z,12Z,15Z,18Z)-TTA + ATP + CoA → pmet_HMR_0417  (cytosol)
   Genes: ACSL4 or ACSL3 or ACSL1

424. (No1)
   0.0095785 prot_O60488 [extracellular] + pmet_HMR_0417 [cytosol] → (9Z,12Z,15Z,18Z)-tetracosatetraenoyl-CoA [cytosol] + AMP [cytosol] + PPi [cytosol]
   Genes: ACSL4

425. (reversible) (arm)
   (9Z,12Z,15Z,18Z)-tetracosatetraenoyl-CoA + AMP + PPi → pmet_HMR_0417_REV  (cytosol)
   Genes: ACSL4 or ACSL3 or ACSL1

426. (reversible) (No1)
   0.00023148 prot_O60488 [extracellular] + pmet_HMR_0417_REV [cytosol] → (9Z,12Z,15Z,18Z)-TTA [cytosol] + ATP [cytosol] + CoA [cytosol]
   Genes: ACSL4

427. (reversible) (No2)
   0.00023148 prot_O95573 [extracellular] + pmet_HMR_0417_REV [cytosol] → (9Z,12Z,15Z,18Z)-TTA [cytosol] + ATP [cytosol] + CoA [cytosol]
   Genes: ACSL3

428. (reversible) (No3)
   0.00023148 prot_P33121 [extracellular] + pmet_HMR_0417_REV [cytosol] → (9Z,12Z,15Z,18Z)-TTA [cytosol] + ATP [cytosol] + CoA [cytosol]
   Genes: ACSL1

429. (No2)
   0.0095785 prot_O95573 [extracellular] + pmet_HMR_0417 [cytosol] → (9Z,12Z,15Z,18Z)-tetracosatetraenoyl-CoA [cytosol] + AMP [cytosol] + PPi [cytosol]
   Genes: ACSL3

430. (No3)
   0.0095785 prot_P33121 [extracellular] + pmet_HMR_0417 [cytosol] → (9Z,12Z,15Z,18Z)-tetracosatetraenoyl-CoA [cytosol] + AMP [cytosol] + PPi [cytosol]
   Genes: ACSL1

431. (arm)
   (6Z,9Z,12Z,15Z,18Z)-TPA + ATP + CoA → pmet_HMR_0421  (cytosol)
   Genes: ACSL4 or ACSL3 or ACSL1

432. (No1)
   0.0095785 prot_O60488 [extracellular] + pmet_HMR_0421 [cytosol] → (6Z,9Z,12Z,15Z,18Z)-tetracosapentaenoyl-CoA [cytosol] + AMP [cytosol] + PPi [cytosol]
   Genes: ACSL4

433. (reversible) (arm)
   (6Z,9Z,12Z,15Z,18Z)-tetracosapentaenoyl-CoA + AMP + PPi → pmet_HMR_0421_REV  (cytosol)
   Genes: ACSL4 or ACSL3 or ACSL1

434. (reversible) (No1)
   0.00023148 prot_O60488 [extracellular] + pmet_HMR_0421_REV [cytosol] → (6Z,9Z,12Z,15Z,18Z)-TPA [cytosol] + ATP [cytosol] + CoA [cytosol]
   Genes: ACSL4

435. (reversible) (No2)
   0.00023148 prot_O95573 [extracellular] + pmet_HMR_0421_REV [cytosol] → (6Z,9Z,12Z,15Z,18Z)-TPA [cytosol] + ATP [cytosol] + CoA [cytosol]
   Genes: ACSL3

436. (reversible) (No3)
   0.00023148 prot_P33121 [extracellular] + pmet_HMR_0421_REV [cytosol] → (6Z,9Z,12Z,15Z,18Z)-TPA [cytosol] + ATP [cytosol] + CoA [cytosol]
   Genes: ACSL1

437. (No2)
   0.0095785 prot_O95573 [extracellular] + pmet_HMR_0421 [cytosol] → (6Z,9Z,12Z,15Z,18Z)-tetracosapentaenoyl-CoA [cytosol] + AMP [cytosol] + PPi [cytosol]
   Genes: ACSL3

438. (No3)
   0.0095785 prot_P33121 [extracellular] + pmet_HMR_0421 [cytosol] → (6Z,9Z,12Z,15Z,18Z)-tetracosapentaenoyl-CoA [cytosol] + AMP [cytosol] + PPi [cytosol]
   Genes: ACSL1

439. (arm)
   (4Z,7Z,10Z,13Z,16Z)-DPA + ATP + CoA → pmet_HMR_0425  (cytosol)
   Genes: ACSL4 or ACSL3 or ACSL1

440. (No1)
   0.0095785 prot_O60488 [extracellular] + pmet_HMR_0425 [cytosol] → (4Z,7Z,10Z,13Z,16Z)-docosapentaenoyl-CoA [cytosol] + AMP [cytosol] + PPi [cytosol]
   Genes: ACSL4

441. (reversible) (arm)
   (4Z,7Z,10Z,13Z,16Z)-docosapentaenoyl-CoA + AMP + PPi → pmet_HMR_0425_REV  (cytosol)
   Genes: ACSL4 or ACSL3 or ACSL1

442. (reversible) (No1)
   0.00023148 prot_O60488 [extracellular] + pmet_HMR_0425_REV [cytosol] → (4Z,7Z,10Z,13Z,16Z)-DPA [cytosol] + ATP [cytosol] + CoA [cytosol]
   Genes: ACSL4

443. (reversible) (No2)
   0.00023148 prot_O95573 [extracellular] + pmet_HMR_0425_REV [cytosol] → (4Z,7Z,10Z,13Z,16Z)-DPA [cytosol] + ATP [cytosol] + CoA [cytosol]
   Genes: ACSL3

444. (reversible) (No3)
   0.00023148 prot_P33121 [extracellular] + pmet_HMR_0425_REV [cytosol] → (4Z,7Z,10Z,13Z,16Z)-DPA [cytosol] + ATP [cytosol] + CoA [cytosol]
   Genes: ACSL1

445. (No2)
   0.0095785 prot_O95573 [extracellular] + pmet_HMR_0425 [cytosol] → (4Z,7Z,10Z,13Z,16Z)-docosapentaenoyl-CoA [cytosol] + AMP [cytosol] + PPi [cytosol]
   Genes: ACSL3

446. (No3)
   0.0095785 prot_P33121 [extracellular] + pmet_HMR_0425 [cytosol] → (4Z,7Z,10Z,13Z,16Z)-docosapentaenoyl-CoA [cytosol] + AMP [cytosol] + PPi [cytosol]
   Genes: ACSL1

447. (arm)
   (11Z,14Z)-eicosadienoic acid + ATP + CoA → pmet_HMR_0429  (cytosol)
   Genes: ACSL4 or ACSL3 or ACSL1

448. (No1)
   0.0095785 prot_O60488 [extracellular] + pmet_HMR_0429 [cytosol] → (11Z,14Z)-eicosadienoyl-CoA [cytosol] + AMP [cytosol] + PPi [cytosol]
   Genes: ACSL4

449. (reversible) (arm)
   (11Z,14Z)-eicosadienoyl-CoA + AMP + PPi → pmet_HMR_0429_REV  (cytosol)
   Genes: ACSL4 or ACSL3 or ACSL1

450. (reversible) (No1)
   0.00023148 prot_O60488 [extracellular] + pmet_HMR_0429_REV [cytosol] → (11Z,14Z)-eicosadienoic acid [cytosol] + ATP [cytosol] + CoA [cytosol]
   Genes: ACSL4

451. (reversible) (No2)
   0.00023148 prot_O95573 [extracellular] + pmet_HMR_0429_REV [cytosol] → (11Z,14Z)-eicosadienoic acid [cytosol] + ATP [cytosol] + CoA [cytosol]
   Genes: ACSL3

452. (reversible) (No3)
   0.00023148 prot_P33121 [extracellular] + pmet_HMR_0429_REV [cytosol] → (11Z,14Z)-eicosadienoic acid [cytosol] + ATP [cytosol] + CoA [cytosol]
   Genes: ACSL1

453. (No2)
   0.0095785 prot_O95573 [extracellular] + pmet_HMR_0429 [cytosol] → (11Z,14Z)-eicosadienoyl-CoA [cytosol] + AMP [cytosol] + PPi [cytosol]
   Genes: ACSL3

454. (No3)
   0.0095785 prot_P33121 [extracellular] + pmet_HMR_0429 [cytosol] → (11Z,14Z)-eicosadienoyl-CoA [cytosol] + AMP [cytosol] + PPi [cytosol]
   Genes: ACSL1

455. (arm)
   (13Z,16Z)-docosadienoic acid + ATP + CoA → pmet_HMR_0433  (cytosol)
   Genes: ACSL4 or ACSL3 or ACSL1

456. (No1)
   0.0095785 prot_O60488 [extracellular] + pmet_HMR_0433 [cytosol] → (13Z,16Z)-docosadienoyl-CoA [cytosol] + AMP [cytosol] + PPi [cytosol]
   Genes: ACSL4

457. (reversible) (arm)
   (13Z,16Z)-docosadienoyl-CoA + AMP + PPi → pmet_HMR_0433_REV  (cytosol)
   Genes: ACSL4 or ACSL3 or ACSL1

458. (reversible) (No1)
   0.00023148 prot_O60488 [extracellular] + pmet_HMR_0433_REV [cytosol] → (13Z,16Z)-docosadienoic acid [cytosol] + ATP [cytosol] + CoA [cytosol]
   Genes: ACSL4

459. (reversible) (No2)
   0.00023148 prot_O95573 [extracellular] + pmet_HMR_0433_REV [cytosol] → (13Z,16Z)-docosadienoic acid [cytosol] + ATP [cytosol] + CoA [cytosol]
   Genes: ACSL3

460. (reversible) (No3)
   0.00023148 prot_P33121 [extracellular] + pmet_HMR_0433_REV [cytosol] → (13Z,16Z)-docosadienoic acid [cytosol] + ATP [cytosol] + CoA [cytosol]
   Genes: ACSL1

461. (No2)
   0.0095785 prot_O95573 [extracellular] + pmet_HMR_0433 [cytosol] → (13Z,16Z)-docosadienoyl-CoA [cytosol] + AMP [cytosol] + PPi [cytosol]
   Genes: ACSL3

462. (No3)
   0.0095785 prot_P33121 [extracellular] + pmet_HMR_0433 [cytosol] → (13Z,16Z)-docosadienoyl-CoA [cytosol] + AMP [cytosol] + PPi [cytosol]
   Genes: ACSL1

463. (arm)
   10,13,16-docosatrienoyl-CoA + AMP + PPi → pmet_HMR_0437  (cytosol)
   Genes: ACSL4 or ACSL3 or ACSL1

464. (No1)
   0.00023148 prot_O60488 [extracellular] + pmet_HMR_0437 [cytosol] → 10,13,16-docosatriynoic acid [cytosol] + ATP [cytosol] + CoA [cytosol]
   Genes: ACSL4

465. (reversible) (arm)
   10,13,16-docosatriynoic acid + ATP + CoA → pmet_HMR_0437_REV  (cytosol)
   Genes: ACSL4 or ACSL3 or ACSL1

466. (reversible) (No1)
   0.0095785 prot_O60488 [extracellular] + pmet_HMR_0437_REV [cytosol] → 10,13,16-docosatrienoyl-CoA [cytosol] + AMP [cytosol] + PPi [cytosol]
   Genes: ACSL4

467. (reversible) (No2)
   0.0095785 prot_O95573 [extracellular] + pmet_HMR_0437_REV [cytosol] → 10,13,16-docosatrienoyl-CoA [cytosol] + AMP [cytosol] + PPi [cytosol]
   Genes: ACSL3

468. (reversible) (No3)
   0.0095785 prot_P33121 [extracellular] + pmet_HMR_0437_REV [cytosol] → 10,13,16-docosatrienoyl-CoA [cytosol] + AMP [cytosol] + PPi [cytosol]
   Genes: ACSL1

469. (No2)
   0.00023148 prot_O95573 [extracellular] + pmet_HMR_0437 [cytosol] → 10,13,16-docosatriynoic acid [cytosol] + ATP [cytosol] + CoA [cytosol]
   Genes: ACSL3

470. (No3)
   0.00023148 prot_P33121 [extracellular] + pmet_HMR_0437 [cytosol] → 10,13,16-docosatriynoic acid [cytosol] + ATP [cytosol] + CoA [cytosol]
   Genes: ACSL1